One subsystem of Path2Models BMID000000141496, a genome-scale metabolic model of Leadbetterella byssophila (strain DSM 17132 / KACC 11308 / 4M15): 18 reactions and 18 genes.
The model assigns no subsystems; reactions are grouped by the KEGG pathway of their KEGG reaction, so a group may be only a fragment of its pathway. Arrows are two-way because the pipeline did not curate directions.

- H2O + 1,4-dihydroxy-2-naphthoyl-CoA(4-) ⇌ H(+) + 4-(2'-carboxyphenyl)-4-oxobutyryl-CoA in the intracellular. 4-(2-carboxyphenyl)-4-oxobutanoyl-CoA dehydratase (cyclizing) (EC 4.1.3.36), encoded by Lbys_2851 or MetaCyc_GHFA_2898_MONOMER. KEGG R07263.
- diphosphate(3-) + AMP + 4-(2'-carboxyphenyl)-4-oxobutyryl-CoA ⇌ CoA + 2-succinatobenzoate + ATP in the intracellular. O-Succinylbenzoate:CoA ligase (AMP-forming) (EC 6.2.1.26), encoded by Lbys_1329. KEGG R04030.
- chorismate(2-) ⇌ isochorismate(2-) in the intracellular. chorismate hydroxymutase (EC 5.4.4.2, 5.4.99.6), encoded by Lbys_0747. KEGG R01717.
- H(+) + 2-oxoglutarate + isochorismate(2-) ⇌ CO(2) + 2-succinyl-5-enolpyruvyl-6-hydroxy-3-cyclohexene-1-carboxylate in the intracellular. 2-succinyl-5-enolpyruvyl-6-hydroxy-3-cyclohexene-1-carboxylate synthase (EC 2.2.1.9), encoded by Lbys_2454 or Lbys_2879 or MetaCyc_GHFA_2487_MONOMER. KEGG R08165.
- (1R,6R)-2-(3-carboxylatopropanoyl)-6-hydroxycyclohexa-2,4-diene-1-carboxylate + pyruvate ⇌ 2-succinyl-5-enolpyruvyl-6-hydroxy-3-cyclohexene-1-carboxylate in the intracellular. 2-succinyl-6-hydroxy-2,4-cyclohexadiene-1-carboxylate synthase (EC 4.2.99.20), encoded by MetaCyc_GHFA_2927_MONOMER. KEGG R08166.
- CO(2) + homogentisate ⇌ 3-(4-hydroxyphenyl)pyruvate + dioxygen in the intracellular. 4-Hydroxyphenylpyruvate:oxygen oxidoreductase (hydroxylating,decarboxylating) (EC 1.13.11.27), encoded by Lbys_3501 or MetaCyc_GHFA_3554_MONOMER. KEGG R02521.
- 2-oxoglutarate + L-tyrosine zwitterion ⇌ 3-(4-hydroxyphenyl)pyruvate + L-glutamate in the intracellular. L-tyrosine:2-oxoglutarate aminotransferase (EC 2.6.1.1, 2.6.1.5, 2.6.1.57, 2.6.1.9), encoded by Lbys_2637 or Lbys_0732. KEGG R00734.
- 3-(all-trans-octaprenyl)benzene-1,2-diol + H2O + NADP(+) ⇌ H(+) + 2-octaprenylphenol + dioxygen + NADPH in the intracellular. R04987 (EC 1.14.13.-), no gene assigned. KEGG R04987.
- H(+) + 4-hydroxy-3-octaprenylbenzoate ⇌ CO(2) + 2-octaprenylphenol in the intracellular. 3-octaprenyl-4-hydroxybenzoate carboxy-lyase (EC 4.1.1.-), no gene assigned. KEGG R04986.
- 1,4-dihydroxy-2-naphthoate + all-trans-Octaprenyl diphosphate ⇌ diphosphate(3-) + CO(2) + 2-Demethylmenaquinone in the intracellular. all-trans-polyprenyl diphosphate:1,4-dihydroxy-2-naphthoate polyprenyltransferase (EC 2.5.1.74), encoded by Lbys_1248. KEGG R05617.
- H(+) + S-adenosyl-L-homocysteine + Menaquinone ⇌ S-adenosyl-L-methionine + 2-Demethylmenaquinone in the intracellular. S-adenosyl-L-methione:demethylmenaquinone methyltransferase (EC 2.1.1.163), encoded by Lbys_2723. KEGG R04993.
- H(+) + Phylloquinone + S-adenosyl-L-homocysteine ⇌ S-adenosyl-L-methionine + demethylphylloquinone in the intracellular. R06859 (EC 2.1.1.163), encoded by Lbys_2723. KEGG R06859.
- 1,4-dihydroxy-2-naphthoate + Phytyl diphosphate ⇌ diphosphate(3-) + CO(2) + demethylphylloquinone in the intracellular. R06858 (EC 2.5.1.-), encoded by Lbys_1248. KEGG R06858.
- H(+) + diphosphate(3-) + 4-Hydroxy-3-polyprenylbenzoate ⇌ 4-hydroxybenzoate + all-trans-Polyprenyl diphosphate in the intracellular. Polyisopentenylpyrolinate:4-hydroxybenzoate nonaprenyltransferase (EC 2.5.1.-, 2.5.1.39), encoded by Lbys_0399 or Lbys_0597. KEGG R05000.
- 4-hydroxybenzoate + all-trans-Octaprenyl diphosphate ⇌ diphosphate(3-) + 4-hydroxy-3-octaprenylbenzoate in the intracellular. all-trans-octaprenyl-diphosphate:4-hydroxybenzoate 3-octaprenyltransferase (EC 2.5.1.-, 2.5.1.39), encoded by Lbys_0399 or Lbys_0597 or MetaCyc_GHFA_406_MONOMER. KEGG R05615.
- S-adenosyl-L-homocysteine + 2-Polyprenyl-3-methyl-6-methoxy-1,4-benzoquinone ⇌ S-adenosyl-L-methionine + 2-Polyprenyl-6-methoxy-1,4-benzoquinone in the intracellular. R08774 (EC 2.1.1.201), encoded by Lbys_2723. KEGG R08774.
- H(+) + S-adenosyl-L-homocysteine + 2-Octaprenyl-3-methyl-6-methoxy-1,4-benzoquinone ⇌ S-adenosyl-L-methionine + 6-methoxy-2-octaprenyl-1,4-benzoquinone in the intracellular. methyltransferase (EC 2.1.1.163, 2.1.1.201), encoded by Lbys_2723. KEGG R04990.
- H(+) + 2-methoxy-6-(all-trans-octaprenyl)phenol + S-adenosyl-L-homocysteine ⇌ S-adenosyl-L-methionine + 3-(all-trans-octaprenyl)benzene-1,2-diol in the intracellular. S-adenosyl-L-methionine:3-(all-trans-octaprenyl)benzene-1,2-diol 2-O-methyltransferase (EC 2.1.1.222, 2.1.1.64), encoded by MetaCyc_GHFA_716_MONOMER. KEGG R04988.

Subsystem: Ubiquinone and other terpenoid-quinone biosynthesis